Organism: Bos taurus
Category: Metabolic

Summary
A triglyceride (TG, triacylglycerol, TAG, or triacylglyceride) is an ester derived from glycerol and three fatty acids. Triglycerides are the main constituents of body fat in humans and other animals, as well as vegetable fat. They are also present in the blood to enable the bidirectional transference of adipose fat and blood glucose from the liver, and are a major component of human skin oils (Wikipedia). De novo biosynthesis of triglycerides is also known as the phosphatidic acid pathway, and it is mainly associated with the liver and adipose tissue. All membrane-localized enzymes are coloured dark green in the image. First, dihydroxyacetone phosphate (or glycerone phosphate) from glycolysis is used by the cytosolic enzyme glycerol-3-phosphate dehydrogenase [NAD(+)] to synthesize sn-glycerol 3-phosphate. Second, the mitochondrial outer membrane enzyme glycerol-3-phosphate acyltransferase esterifies an acyl-group to the sn-1 position of sn-glycerol 3-phosphate to form 1-acyl-sn-glycerol 3-phosphate (lysophosphatidic acid or LPA). The next three steps are localized to the endoplasmic reticulum membrane. The enzyme 1-acyl-sn-glycerol-3-phosphate acyltransferase converts LPA into phosphatidic acid (1,2-diacyl-sn-glycerol 3-phosphate) by esterifying an acyl-group to the sn-2 position of the glycerol backbone. Next, magnesium-dependent phosphatidate phosphatase catalyzes the conversion of phosphatidic acid into diacylglycerol. Last, the enzyme diacylglycerol O-acyltransferase synthesizes triacylglycerol from diacylglycerol and a fatty acyl-CoA.

Reactions
1. NADH + Dihydroxyacetone phosphate + Hydrogen Ion => NAD + Glycerol 3-phosphate; catalysed by Glycerol-3-phosphate dehydrogenase [NAD(+)], cytoplasmic (GPD1)
2. Linoleoyl-CoA + Glycerol 3-phosphate => Coenzyme A + LPA(18:2(9Z,12Z)/0:0); catalysed by Dihydroxyacetone phosphate acyltransferase (GNPAT)
3. Transport: LPA(18:2(9Z,12Z)/0:0) [Mitochondrial Outer Membrane] => LPA(18:2(9Z,12Z)/0:0) [Endoplasmic Reticulum Membrane]
4. LPA(18:2(9Z,12Z)/0:0) + Docosadienoyl-CoA => Coenzyme A + PA(18:2(9Z,12Z)/22:2(13Z,16Z)); catalysed by 1-acyl-sn-glycerol-3-phosphate acyltransferase alpha (AGPAT1)
5. PA(18:2(9Z,12Z)/22:2(13Z,16Z)) + Water => DG(18:2(9Z,12Z)/22:2(13Z,16Z)/0:0) + Phosphate; catalysed by Lipin 1 (LPIN1)
6. Tetracosanoyl-CoA + DG(18:2(9Z,12Z)/22:2(13Z,16Z)/0:0) => Coenzyme A + TG(18:2(9Z,12Z)/22:2(13Z,16Z)/24:0); catalysed by Diacylglycerol O-acyltransferase 1 (DGAT1)

Linked pathways
Glycolysis via Dihydroxyacetone phosphate

Proteins
Glycerol-3-phosphate dehydrogenase [NAD(+)], cytoplasmic (GPD1, Q5EA88); Dihydroxyacetone phosphate acyltransferase (GNPAT, A4IF87); Lipin 1 (LPIN1, E1BPE8); Diacylglycerol O-acyltransferase 1 (DGAT1, Q8MK44); 1-acyl-sn-glycerol-3-phosphate acyltransferase alpha (AGPAT1, Q95JH2)

Metabolites
Coenzyme A; DG(18:2(9Z,12Z)/22:2(13Z,16Z)/0:0); Dihydroxyacetone phosphate; Docosadienoyl-CoA; Glycerol 3-phosphate; Hydrogen Ion; LPA(18:2(9Z,12Z)/0:0); Linoleoyl-CoA; NAD; NADH; PA(18:2(9Z,12Z)/22:2(13Z,16Z)); Phosphate; TG(18:2(9Z,12Z)/22:2(13Z,16Z)/24:0); Tetracosanoyl-CoA; Water

Pathway: De Novo Triacylglycerol Biosynthesis TG(18:2(9Z,12Z)/22:2(13Z,16Z)/24:0) (SMP0075588, PW076604)